Bacterial secretion system - Pseudomonas chlororaphis subsp. aurantiaca
KEGG pathway pcp03070
Organism: Pseudomonas chlororaphis subsp. aurantiaca (Prokaryotes > Bacteria > other Gammaproteobacteria > Pseudomonas)
Derived from the reference map by orthology, which does not show that the pathway is active here.
Class: Environmental Information Processing > Membrane transport

Gram-negative bacteria secrete a wide range of proteins whose functions include biogenesis of organelles, such as pilli and flagella, nutrient acquisition, virulence, and efflux of drugs and other toxins. Six distinct secretion systems have been shown to mediate protein export through the inner and outer membranes of Gram-negative bacteria. These pathways are highly conserved throughout the Gram-negative bacterial species. In Gram-positive bacteria, secreted proteins are commonly translocated across the single membrane by the Sec pathway or the two-arginine (Tat) pathway.

Genes:
* JM49_10945: channel protein TolC [K12340]
* JM49_12925: channel protein TolC [K12340]
* JM49_13735: membrane protein [K12340]
* JM49_15205: channel protein TolC [K12340]
* JM49_27695: channel protein TolC [K12340]
* JM49_10955: hemolysin secretion protein [K11003]
* JM49_10950: peptidase C39 [K11004]
* JM49_16625: general secretion pathway protein GspD [K02453]
* JM49_16655: general secretion pathway protein GspC [K02452]
* JM49_16610: general secretion pathway protein GspF [K02455]
* JM49_16645: general secretion pathway protein GspG [K02456]
* JM49_16660: general secretion pathway protein GspH [K02457]
* JM49_16650: general secretion pathway protein GspI [K02458]
* JM49_16665: general secretion pathway protein GspJ [K02459]
* JM49_16640: HxcX atypical pseudopilin [K02460]
* JM49_16635: general secretion pathway protein GspL [K02461]
* JM49_05505: general secretion pathway protein GspM [K02462]
* JM49_16630: general secretion pathway protein GspM [K02462]
* JM49_01630: type II secretion system protein E [K02454; EC 7.4.2.8]
* JM49_16615: general secretion pathway protein GspE [K02454; EC 7.4.2.8]
* secD (JM49_06400): preprotein translocase subunit SecD [K03072]
* JM49_06405: preprotein translocase subunit SecF [K03074]
* JM49_03375: preprotein translocase subunit SecE [K03073]
* secY (JM49_03540): preprotein translocase subunit SecY [K03076]
* JM49_06395: preprotein translocase subunit YajC [K03210]
* JM49_00010: membrane protein insertase [K03217]
* secA (JM49_07335): preprotein translocase subunit SecA [K03070; EC 7.4.2.8]
* JM49_02045: cell division protein FtsY [K03110]
* JM49_28465: preprotein translocase subunit SecB [K03071]
* JM49_24830: RNA-binding protein [K03106; EC 3.6.5.4]
* tatA (JM49_28230): preprotein translocase subunit SecA [K03116]
* tatB (JM49_28235): preprotein translocase [K03117]
* JM49_28240: twin-arginine protein translocation system subunit TatC [K03118]
* JM49_09795: ShlB family hemolysin secretion/activation protein [K11017]
* JM49_09790: filamentous hemagglutinin [K11016]
* JM49_00915: type IV secretion protein Rhs [K11904]
* JM49_02255: type IV secretion protein Rhs [K11904]
* JM49_10405: type IV secretion protein Rhs [K11904]
* JM49_10725: type IV secretion protein Rhs [K11904]
* JM49_12700: type IV secretion protein Rhs [K11904]
* JM49_12795: type VI secretion protein ImpA [K11904]
* JM49_13065: type IV secretion protein Rhs [K11904]
* JM49_15825: type IV secretion protein Rhs [K11904]
* JM49_16355: type IV secretion protein Rhs [K11904]
* JM49_26580: type IV secretion protein Rhs [K11904]
* JM49_29330: type IV secretion protein Rhs [K11904]
* JM49_02260: Major exported protein [K11903]
* JM49_10400: Major exported protein [K11903]
* JM49_12835: Hcp1 family type VI secretion system effector [K11903]
* JM49_29325: Major exported protein [K11903]
* JM49_00885: type VI secretion protein [K11906]
* JM49_12860: type VI secretion protein [K11906]
* JM49_00900: type VI secretion protein VasK [K11891]
* JM49_12875: type VI secretion protein IcmF [K11891]
* JM49_00895: membrane protein [K11892]
* JM49_12870: hypothetical protein [K11892]
* JM49_00865: ATPase AAA [K11907]
* JM49_12800: ATPase AAA [K11907]
* JM49_12890: serine/threonine protein kinase [K11912; EC 2.7.11.1]
* JM49_12855: signal peptide protein [K11913]
* JM49_00905: protein phosphatase [K11915; EC 3.1.3.16]
* JM49_12885: PppA [K11915; EC 3.1.3.16]

Compounds on the reference map, across all species:
ATP
